iMK_draft06 (jdtibochab/sensitivityAnalysis): Glyoxylate cycle; TCA cycle; Dicarboxylate metabolism
Organism: an organism or community that the file does not name
10 reactions and 31 genes.
The model file names no subsystems; reactions are grouped by the subsystem or pathway that their identifiers have in BiGG, VMH, KEGG or MetaCyc, so a group may be only a fragment of its pathway.

1. Citrate synthase (CSm), EC 2.3.3.1, 2.3.3.16, 2.3.3.3
   Acetyl-CoA + H2O + Oxaloacetate -> Citrate + CoA + H+  (mitochondria)
   Genes: CylT021796-RA or CylT026948-RA
   Note: Reaction included by getModelFromHomology

2. Fumarase (FUM), EC 4.2.1.2
   Fumarate + H2O <-> L-Malate  (cytosol)
   Genes: CylT004374-RA or CylT004618-RA or CylT007527-RA or CylT010956-RA or CylT013304-RA or CylT014131-RA
   Note: Reaction included by getModelFromHomology

3. Isocitrate dehydrogenase  NAD (ICDHxm), EC 1.1.1.286, 1.1.1.41
   Isocitrate + NAD+ -> 2-Oxoglutarate + CO2 + NADH  (mitochondria)
   Genes: CylT003112-RA or CylT004080-RA or CylT005010-RA or CylT007237-RA or CylT011536-RA or CylT015695-RA
   Note: Reaction included by getModelFromHomology

4. Oxoglutarate dehydrogenase  lipoamide (AKGDam), EC 1.2.4.2
   2-Oxoglutarate + H+ + Lipoamide C8H15NOS2 -> CO2 + S Succinyldihydrolipoamide C12H20NO4S2  (mitochondria)
   Genes: CylT004014-RA or CylT005908-RA or CylT007362-RA or CylT011303-RA or CylT013049-RA
   Note: Reaction included by getModelFromHomology

5. Oxoglutarate dehydrogenase  dihydrolipoamide S succinyltransferase (AKGDbm), EC 2.3.1.61
   CoA + S Succinyldihydrolipoamide C12H20NO4S2 <-> Dihydrolipoamide C8H17NOS2 + Succinyl-CoA  (mitochondria)
   Genes: CylT004013-RA or CylT005113-RA or CylT007362-RA or CylT011303-RA or CylT013048-RA or CylT018361-RA
   Note: Reaction included by getModelFromHomology

6. Isocitrate lyase (ICL_x), EC 4.1.3.1
   Isocitrate -> Glyoxylate + Succinate  (peroxisome/glyoxysome)
   Genes: CylT012375-RA or CylT029120-RA
   Note: Reaction included by getModelFromHomology

7. Malate synthase (MALSp), EC 2.3.3.9
   Acetyl-CoA + Glyoxylate + H2O -> CoA + H+ + L-Malate  (peroxisome/glyoxysome)
   Genes: CylT013721-RA or CylT023646-RA
   Note: Reaction included by getModelFromHomology

8. (S)-2-hydroxy-acid oxidase (GLYCTO1p), EC 1.1.3.15
   Glycolate C2H3O3 + O2 -> Glyoxylate + Hydrogen peroxide  (peroxisome/glyoxysome)
   Genes: CylT016905-RA
   Note: Reaction included by getModelFromHomology

9. Glycolate oxidase, mitochondrial (GOX_m)
   Glycolate C2H3O3 + O2 -> Glyoxylate + Hydrogen peroxide  (mitochondria)
   Genes: CylT001388-RA or CylT013449-RA
   Note: Reaction included by getModelFromHomology

10. Glycerate dehydrogenase (GLYCLTD_m)
   Glyoxylate + H+ + NADH -> Glycolate C2H3O3 + NAD+  (mitochondria)
   Genes: CylT006798-RA
   Note: Reaction included by getModelFromHomology